Gut microbiome atlas model msp_0229: Peptidoglycan biosynthesis
Organism: Prevotella sp. 885 (metagenomic species pangenome msp_0229)
9 reactions.
The model file names no subsystems; reactions are grouped by the subsystem or pathway that their identifiers have in BiGG, VMH, KEGG or MetaCyc, so a group may be only a fragment of its pathway.

reaction | equation | compartment | EC | gene rule | PMID
rxn03140: UDP-N-acetylmuramoyl-L-alanyl-D-glutamyl-L-lysine:alanyl-D-alanine | ATP + Ala-Ala + UDP-N-acetylmuramoyl-L-alanyl-D-glutamyl-L-lysine -> ADP + Phosphate + H+ + UDP-N-acetylmuramoyl-L-alanyl-D-glutamyl-L-lysyl-D-alanyl-D-alanine | cytosol | 6.3.2.10 | - | -
rxn03141: UDP-N-acetylmuramoyl-L-alanyl-D-glutamyl-L-lysine:alanyl-D-alanine | ATP + Ala-Ala + UDP-N-acetylmuramoyl-L-alanyl-gamma-D-glutamyl-L-lysine -> ADP + Phosphate + H+ + UDPMurAc(oyl-L-Ala-D-gamma-Glu-L-Lys-D-Ala-D-Ala) | cytosol | 6.3.2.10 | - | -
rxn03903: UDPMurAc(oyl-L-Ala-D-gamma-Glu-L-Lys-D-Ala-D-Ala):undecaprenyl- | Undecaprenylphosphate + UDPMurAc(oyl-L-Ala-D-gamma-Glu-L-Lys-D-Ala-D-Ala) <-> UMP + MurAc(oyl-L-Ala-D-gamma-Glu-L-Lys-D-Ala-D-Ala)-diphospho- undecaprenol | cytosol | 2.7.8.13 | - | -
rxn03904: UDPMurAc(oyl-L-Ala-D-gamma-Glu-L-Lys-D-Ala-D-Ala):undecaprenyl- | Undecaprenylphosphate + UDP-N-acetylmuramoyl-L-alanyl-D-glutamyl-6-carboxy-L-lysyl-D-alanyl- D-alanine <-> UMP + Undecaprenyl-diphospho-N-acetylmuramoyl-L-alanyl-D-glutamyl-meso-2-6-diaminopimeloyl-D-alanyl-D-alanine | cytosol | 2.7.8.13 | - | -
rxn03408: UDP-N-acetylglucosamine-N-acetylmuramyl-(pentapeptide)pyrophosphoryl-undecaprenol N-acetylglucosamine transferase | UDP-N-acetylglucosamine + Undecaprenyl-diphospho-N-acetylmuramoyl-L-alanyl-D-glutamyl-meso-2-6-diaminopimeloyl-D-alanyl-D-alanine <-> UDP + Undecaprenyl-diphospho-N-acetylmuramoyl--N-acetylglucosamine-L-ala-D-glu-meso-2-6-diaminopimeloyl-D-ala-D-ala | cytosol | 2.4.1.227 | - | -
rxn03933: UDP-N-acetylglucosamine-N-acetylmuramyl-(pentapeptide)pyrophosphoryl-undecaprenol N-acetylglucosamine transferase | UDP-N-acetylglucosamine + MurAc(oyl-L-Ala-D-gamma-Glu-L-Lys-D-Ala-D-Ala)-diphospho- undecaprenol <-> UDP + Undecaprenyl-diphospho-N-acetylmuramoyl-(N-acetylglucosamine)-L-alanyl-gamma-D-glutamyl-L-lysyl-D-alanyl-D-alanine | cytosol | 2.4.1.227 | - | -
rxn03407: Undecaprenyl-diphospho-N-acetylmuramoyl-(N-acetylglucosamine)- | ATP + NH3 + Undecaprenyl-diphospho-N-acetylmuramoyl-(N-acetylglucosamine)-L-alanyl-gamma-D-glutamyl-L-lysyl-D-alanyl-D-alanine -> ADP + Phosphate + H+ + Undecaprenyl-diphospho-N-acetylmuramoyl-(N-acetylglucosamine)-L-alanyl-D-isoglutaminyl-L-lysyl-D-alanyl-D-alanine | cytosol | 6.3.1.2 | - | -
rxn03900: ATP:undecaprenol phosphotransferase | ATP + Undecaprenol -> ADP + Undecaprenylphosphate | cytosol | 2.7.1.66 | - | -
rxn03901: Undecaprenyl-diphosphate phosphohydrolase | H2O + Bactoprenyl diphosphate -> Phosphate + H+ + Undecaprenylphosphate | cytosol | 3.6.1.27 | - | -